Nucleotide interconversion in Staphylococcus aureus M0328
Subsystem of AGORA2 Staphylococcus aureus M0328, a genome-scale metabolic model of Staphylococcus aureus M0328, version 2.01. It holds 67 reactions and 30 genes.

- 2,3-cyclic UMP(1-) + H2O => 3-UMP(2-) + H+ in the cytosol. 2,3-Cyclic UMP 3-nucleotidohydrolase (EC 3.1.4.16), encoded by SYG_RS15960 or SYG_RS06455. MetaNetX MNXR34.
- 2,3-Cyclic CMP + H2O => 3-cmp + H+ in the cytosol. 2,3-Cyclic CMP 3-nucleotidohydrolase (EC 3.1.4.16), encoded by SYG_RS15960 or SYG_RS06455. MetaNetX MNXR35.
- 2,3-Cyclic AMP + H2O => 3-AMP(2-) + H+ in the cytosol. 2,3-Cyclic AMP 3-nucleotidohydrolase (EC 3.1.4.16), encoded by SYG_RS15960 or SYG_RS06455. MetaNetX MNXR36.
- 2,3-Cyclic GMP + H2O => 3-GMP + H+ in the cytosol. 2,3-Cyclic GMP 3-nucleotidohydrolase (EC 3.1.4.16), encoded by SYG_RS06455 or SYG_RS15960. MetaNetX MNXR37.
- AMP + ATP <=> 2 ADP in the cytosol. Adenylate Kinase (EC 2.7.4.3), encoded by 1157021.3.1756_17.peg. Rhea 12976; KEGG R00127; MetaNetX MNXR95450.
- AMP + triphosphate(5-) <=> ADP + Diphosphate in the cytosol. adenylate kinase (Inorganic triphosphate) (EC 2.7.4.3), encoded by SYG_RS12900. MetaNetX MNXR480.
- AMP + GTP <=> ADP + GDP in the cytosol. Adentylate Kinase (GTP) (EC 2.7.4.10, 2.7.4.4), encoded by 1157021.3.1756_17.peg. MetaNetX MNXR95452.
- ATP => 3,5-cyclic AMP(1-) + Diphosphate in the cytosol. Adenylate Cyclase (EC 4.6.1.1), encoded by SYG_RS06355 or SYG_RS06355. Rhea 15392; KEGG R00089; MetaNetX MNXR95444.
- ADPribose + H2O => AMP + 2 H+ + alpha-D-Ribose 5-phosphate in the cytosol. ADPribose Diphosphatase (EC 3.6.1.13), encoded by SYG_RS09275. MetaNetX MNXR95480.
- H2O + adenosine 3,5-bismonophosphate(4-) => AMP + phosphate in the cytosol. 3, 5-Bisphosphate Nucleotidase (EC 3.1.3.7, 3.1.3.97), no gene assigned. Rhea 10043; KEGG R00188; MetaNetX MNXR96321.
- ATP + Cytidine => ADP + CMP + H+ in the cytosol. ATPcytidine 5-Phosphotransferase (EC 2.7.1.213, 2.7.1.48), encoded by SYG_RS09825. Rhea 24677; KEGG R00513; MetaNetX MNXR97041.
- Cytidine + GTP => CMP + GDP + H+ in the cytosol. cytidine kinase (GTP) (EC 2.7.1.213, 2.7.1.48), encoded by SYG_RS09825. Rhea 28165; KEGG R00517; MetaNetX MNXR97042.
- ATP + CMP <=> ADP + CDP in the cytosol. Cytidylate Kinase (CMP) (EC 2.7.4.14, 2.7.4.25), encoded by SYG_RS08855. Rhea 11603; KEGG R00512; MetaNetX MNXR97047.
- AMP + CTP <=> ADP + CDP in the cytosol. adenylate kinase (CTP), encoded by 1157021.3.1756_17.peg.
- ATP + CDP <=> ADP + CTP in the cytosol. Nucleoside-Diphosphate Kinase (ATP:CDP) (EC 2.7.4.6), encoded by SYG_RS08815. Rhea 25240; KEGG R00570; MetaNetX MNXR101936.
- CTP + Reduced thioredoxin => dCTP + H2O + Oxidized thioredoxin in the cytosol. ribonucleoside-triphosphate reductase (CTP) (EC 1.17.4.2), encoded by SYG_RS14795. KEGG R02022; MetaNetX MNXR104076.
- AMP + dCTP <=> ADP + dCDP in the cytosol. adenylate kinase (dCTP), encoded by 1157021.3.1756_17.peg.
- ATP + dCMP <=> ADP + dCDP in the cytosol. Cytidylate Kinase (dCMP) (EC 2.7.4.13, 2.7.4.14, 2.7.4.25), encoded by SYG_RS08855. Rhea 25097; KEGG R01665; MetaNetX MNXR97053.
- ATP + dCDP <=> ADP + dCTP in the cytosol. Nucleoside-Diphosphate Kinase (ATP:dCDP) (EC 2.7.4.6), encoded by SYG_RS08815. Rhea 27681; KEGG R02326; MetaNetX MNXR101939.
- CDP + Reduced thioredoxin => dCDP + H2O + Oxidized thioredoxin in the cytosol. Ribonucleoside-Diphosphate Reductase (CDP) (EC 1.17.4.1), encoded by SYG_RS05130 and SYG_RS05135 and SYG_RS05125. KEGG R02024; MetaNetX MNXR104064.
- ATP + Deoxyuridine => ADP + dUMP + H+ in the cytosol. Deoxyuridine Kinase (ATP:Deoxyuridine) (EC 2.7.1.145, 2.7.1.21), encoded by SYG_RS12355. Rhea 28209; KEGG R02099; MetaNetX MNXR97817.
- dUMP + 5,10-Methylenetetrahydrofolate => 7,8-Dihydrofolate + dTMP in the cytosol. Thymidylate Synthase (EC 2.1.1.45), encoded by 1157021.3.914_20.peg. KEGG R02101; MetaNetX MNXR104889.
- ATP + dTMP => ADP + dTDP in the cytosol. DTMP Kinase (EC 2.7.4.12, 2.7.4.13, 2.7.4.9), encoded by SYG_RS17500. Rhea 13520; KEGG R02094; MetaNetX MNXR97804.
- AMP + dTTP <=> ADP + dTDP in the cytosol. adenylate kinase (dTTP), encoded by 1157021.3.1756_17.peg.
- ATP + dTDP <=> ADP + dTTP in the cytosol. Nucleoside-Diphosphate Kinase (ATP:dTDP) (EC 2.7.4.6), encoded by SYG_RS08815. Rhea 27685; KEGG R02093; MetaNetX MNXR101937.
- Deoxyuridine + phosphate <=> 2-Deoxy-D-ribose 1-phosphate + uracil in the cytosol. Deoxyuridine Phosphorylase (EC 2.4.2.1, 2.4.2.2, 2.4.2.3, 2.4.2.4), encoded by (SYG_RS15915 or SYG_RS12450) or SYG_RS12440. Rhea 22827; KEGG R02484; MetaNetX MNXR97818.
- H2O + Inosine => Hypoxanthine + D-ribose in the cytosol. Inosine hydrolase (EC 3.2.2.8), encoded by SYG_RS16445. MetaNetX MNXR69281.
- ATP + GDP <=> ADP + GTP in the cytosol. Nucleoside-Diphosphate Kinase (ATP:GDP) (EC 2.7.4.6), encoded by SYG_RS08815. Rhea 27689; KEGG R00330; MetaNetX MNXR96119.
- ATP + UDP <=> ADP + UTP in the cytosol. Nucleoside-Diphosphate Kinase (ATP:UDP) (EC 2.7.4.6), encoded by 1157021.3.954_16.peg. Rhea 25101; KEGG R00156; MetaNetX MNXR101935.
- ATP + Ammonium + UTP => ADP + CTP + 2 H+ + phosphate in the cytosol. CTP Synthase (NH3) (EC 6.3.4.2), encoded by SYG_RS12395. Rhea 16600; KEGG R00571; MetaNetX MNXR96944.
- Cytidine + UTP => CMP + H+ + UDP in the cytosol. UTPcytidine 5-phosphotransferase (EC 2.7.1.48), encoded by SYG_RS09825. MetaNetX MNXR73672.
- Reduced thioredoxin + UTP => dUTP + H2O + Oxidized thioredoxin in the cytosol. ribonucleoside-triphosphate reductase (UTP) (EC 1.17.4.2), encoded by SYG_RS14795. KEGG R02023; MetaNetX MNXR104079.
- AMP + dUTP <=> ADP + dUDP in the cytosol. adenylate kinase (dUTP), encoded by 1157021.3.1756_17.peg.
- ATP + dUDP <=> ADP + dUTP in the cytosol. Nucleoside-Diphosphate Kinase (ATP:dUDP) (EC 2.7.4.6), encoded by SYG_RS08815. Rhea 28585; KEGG R02331; MetaNetX MNXR101938.
- AMP + UTP <=> ADP + UDP in the cytosol. Uridine triphosphate:AMP phosphotransferase (EC 2.7.4.10), encoded by 1157021.3.1756_17.peg. MetaNetX MNXR73615.
- AMP + H2O => Adenosine + phosphate in the cytosol. 5-Nucleotidase (AMP) (EC 3.1.3.5), encoded by SYG_RS15400. Rhea 29378; KEGG R00183; MetaNetX MNXR102037.
- Adenosine + phosphate <=> Adenine + alpha-D-Ribose 1-phosphate in the cytosol. Purine-Nucleoside Phosphorylase (Adenosine) (EC 2.4.2.1), encoded by SYG_RS12450 or SYG_RS15915. Rhea 27645; KEGG R01561; MetaNetX MNXR103343.
- phosphate + xanthosine <=> alpha-D-Ribose 1-phosphate + Xanthine in the cytosol. Purine-Nucleoside Phosphorylase (Xanthosine) (EC 2.4.2.-, 2.4.2.1), encoded by SYG_RS15915 or SYG_RS12450. Rhea 27641; KEGG R02297; MetaNetX MNXR103349.
- ADP + Reduced thioredoxin => dADP + H2O + Oxidized thioredoxin in the cytosol. Ribonucleoside-Diphosphate Reductase (ADP) (EC 1.17.4.1), encoded by SYG_RS05135 and SYG_RS05125 and SYG_RS05130. KEGG R02017; MetaNetX MNXR104060.
- AMP + dATP <=> ADP + dADP in the cytosol. adenylate kinase (dATP), encoded by 1157021.3.1756_17.peg.
- dATP + GMP <=> dADP + GDP in the cytosol. guanylate kinase (GMPdATP) (EC 2.7.4.8), encoded by SYG_RS07540. MetaNetX MNXR69139.
- ATP + dADP <=> ADP + dATP in the cytosol. Nucleoside-Diphosphate Kinase (ATP:dADP) (EC 2.7.4.6), encoded by SYG_RS08815. Rhea 27677; KEGG R01137; MetaNetX MNXR101940.
- ATP + dAMP(2-) <=> ADP + dADP in the cytosol. ATP:AMP Phosphotransferase Ec:2.7.4.11, encoded by SYG_RS12900. MetaNetX MNXR68634.
- GDP + Reduced thioredoxin => dGDP + H2O + Oxidized thioredoxin in the cytosol. Ribonucleoside-Diphosphate Reductase (GDP) (EC 1.17.4.1), encoded by SYG_RS05135 and SYG_RS05125 and SYG_RS05130. KEGG R02019; MetaNetX MNXR104062.
- AMP + dGTP <=> ADP + dGDP in the cytosol. adenylate kinase (dGTP), encoded by 1157021.3.1756_17.peg.
- ATP + dGMP <=> ADP + dGDP in the cytosol. Deoxyguanylate Kinase (dGMP:ATP) (EC 2.7.4.12, 2.7.4.13, 2.7.4.8), encoded by SYG_RS07540. Rhea 12700; KEGG R02090; MetaNetX MNXR97320.
- ATP + dGDP <=> ADP + dGTP in the cytosol. Nucleoside-Diphosphate Kinase (ATP:dGDP) (EC 2.7.4.6), encoded by SYG_RS08815. Rhea 27693; KEGG R01857; MetaNetX MNXR96118.
- Reduced thioredoxin + UDP => dUDP + H2O + Oxidized thioredoxin in the cytosol. Ribonucleoside-Diphosphate Reductase (UDP) (EC 1.17.4.1), encoded by SYG_RS05130 and SYG_RS05135 and SYG_RS05125. KEGG R02018; MetaNetX MNXR104066.
- ATP + Reduced thioredoxin => dATP + H2O + Oxidized thioredoxin in the cytosol. ribonucleoside-triphosphate reductase (ATP) (EC 1.17.4.2), encoded by SYG_RS14795. KEGG R02014; MetaNetX MNXR104070.
- GTP + Reduced thioredoxin => dGTP + H2O + Oxidized thioredoxin in the cytosol. ribonucleoside-triphosphate reductase (GTP) (EC 1.17.4.2), encoded by SYG_RS14795. KEGG R02020; MetaNetX MNXR104073.
- ATP + Thymidine => ADP + dTMP + H+ in the cytosol. Thymidine Kinase (ATP:Thymidine) (EC 2.7.1.145, 2.7.1.21), encoded by SYG_RS12355. KEGG R01567; MetaNetX MNXR104885.
- ATP + UMP => ADP + UDP in the cytosol. uridylate kinase (UMP) (EC 2.7.4.22), no gene assigned.
- L-aspartate + GTP + IMP => N6-(1,2-Dicarboxyethyl)-AMP + GDP + 2 H+ + phosphate in the cytosol. Adenylosuccinate Synthase (EC 6.3.4.4), encoded by 1157021.3.2251.peg. Rhea 15756; KEGG R01135; MetaNetX MNXR95495.
- Cytidine + ITP(3-) => CMP + H+ + IDP(3-) in the cytosol. ITPcytidine 5-phosphotransferase (EC 2.7.4.14), encoded by SYG_RS08855. MetaNetX MNXR73711.
- ATP + IDP(3-) <=> ADP + ITP(3-) in the cytosol. Nucleoside-Diphosphate Kinase (ATP:IDP) (EC 2.7.4.6), encoded by SYG_RS08815. Rhea 30350; KEGG R00722; MetaNetX MNXR101941.
- ATP + 2-deoxyadenosine => ADP + dAMP(2-) + H+ in the cytosol. Deoxyadenosine Kinase (EC 2.7.1.145, 2.7.1.74, 2.7.1.76), encoded by (SYG_RS04285 or SYG_RS04290) and (SYG_RS04285 or SYG_RS04290). Rhea 23455; KEGG R02089; MetaNetX MNXR97079.
- dAMP(2-) + H2O => 2-deoxyadenosine + phosphate in the cytosol. 5-Nucleotidase (dAMP) (EC 3.1.3.5, 3.1.3.89), encoded by SYG_RS15400. Rhea 29374; KEGG R02088; MetaNetX MNXR102036.
- ATP + GMP <=> ADP + GDP in the cytosol. Guanylate Kinase (GMP:ATP) (EC 2.7.4.8), encoded by SYG_RS07540. Rhea 20783; KEGG R00332; MetaNetX MNXR100144.
- GMP + 2 H+ + NADPH => IMP + NADP+ + Ammonium in the cytosol. GMP Reductase (EC 1.7.1.7), encoded by 1157021.3.826.peg. Rhea 17188; KEGG R01134; MetaNetX MNXR100382.
- H2O + IMP + NAD+ => H+ + NADH + Xanthosine 5-phosphate in the cytosol. IMP Dehydrogenase (EC 1.1.1.205), encoded by 1157021.3.2612_21.peg. Rhea 11711; KEGG R01130; MetaNetX MNXR100830.
- ATP + L-glutamine + H2O + Xanthosine 5-phosphate => AMP + L-glutamate + GMP + 2 H+ + Diphosphate in the cytosol. GMP Synthase (EC 6.3.5.2), encoded by 1157021.3.2611_17.peg. Rhea 11683; KEGG R01231; MetaNetX MNXR100384.
- GMP + H2O => Guanosine + phosphate in the cytosol. 5-Nucleotidase (GMP) (EC 3.1.3.5), encoded by SYG_RS15400. Rhea 27717; KEGG R01227; MetaNetX MNXR100381.
- Guanosine + H2O => Guanine + D-ribose in the cytosol. Guanosine ribohydrolase (EC 3.2.2.1), encoded by SYG_RS16445. MetaNetX MNXR69180.
- H2O + Xanthosine 5-phosphate => phosphate + xanthosine in the cytosol. 5-Nucleotidase (XMP) (EC 3.1.3.5), encoded by SYG_RS15400. Rhea 28533; KEGG R02719; MetaNetX MNXR102029.
- H2O + xanthosine => D-ribose + Xanthine in the cytosol. Xanthosine hydrolase (EC 3.2.2.8), encoded by SYG_RS16445. MetaNetX MNXR70077.
- dGMP + H2O => Deoxyguanosine + phosphate in the cytosol. 5-Nucleotidase (dGMP) (EC 3.1.3.5, 3.1.3.89), encoded by SYG_RS15400. Rhea 29382; KEGG R01968; MetaNetX MNXR102038.
- ATP + Deoxyguanosine => ADP + dGMP + H+ in the cytosol. ATP:Deoxyguanosine 5-Phosphotransferase (EC 2.7.1.113), encoded by (SYG_RS04285 or SYG_RS04290) and (SYG_RS04290 or SYG_RS04285). MetaNetX MNXR1527.

Genes: SYG_RS15960, SYG_RS06455, 1157021.3.1756_17.peg, SYG_RS12900, SYG_RS06355, SYG_RS09275, 1157021.3.2251.peg, SYG_RS12395, SYG_RS09825, SYG_RS08855, SYG_RS04285, SYG_RS04290, SYG_RS07540, SYG_RS17500, SYG_RS12355, SYG_RS15915, SYG_RS12450, SYG_RS12440, 1157021.3.826.peg, 1157021.3.2611_17.peg, SYG_RS16445, 1157021.3.2612_21.peg, SYG_RS08815, 1157021.3.954_16.peg, SYG_RS15400, SYG_RS05135, SYG_RS05125, SYG_RS05130, SYG_RS14795, 1157021.3.914_20.peg